AGORA2 Escherichia coli DEC10C: Histidine metabolism
Organism: Escherichia coli DEC10C
16 reactions and 17 genes.

1. ATP phosphoribosyltransferase (ATPPRT), EC 2.4.2.17
   ATP + 5-Phospho-alpha-D-ribose 1-diphosphate => Diphosphate + 1-(5-Phosphoribosyl)-ATP  (cytosol)
   Genes: 868182.3.3163_1.peg

2. phosphoribosyl-ATP pyrophosphatase (PRATPP), EC 3.6.1.31
   H2O + 1-(5-Phosphoribosyl)-ATP => H+ + Diphosphate + 1-(5-Phosphoribosyl)-AMP  (cytosol)
   Genes: 868182.3.3170_5_4.peg

3. phosphoribosyl-AMP cyclohydrolase (PRAMPC), EC 3.5.4.19
   H2O + 1-(5-Phosphoribosyl)-AMP => 1-(5-Phosphoribosyl)-5-[(5-phosphoribosylamino)methylideneamino]imidazole-4-carboxamide  (cytosol)
   Genes: 868182.3.3170_5_4.peg

4. 1-(5-phosphoribosyl)-5-[(5-phosphoribosylamino)methylideneamino)imidazole-4-carboxamide isomerase (PRMICI), EC 5.3.1.16
   1-(5-Phosphoribosyl)-5-[(5-phosphoribosylamino)methylideneamino]imidazole-4-carboxamide <=> 5-[(5-phospho-1-deoxyribulos-1-ylamino)methylideneamino]-1-(5-phosphoribosyl)imidazole-4-carboxamide  (cytosol)
   Genes: 868182.3.3168_6.peg

5. Imidazole-glycerol-3-phosphate synthase (IG3PS), EC 2.4.2.-
   L-glutamine + 5-[(5-phospho-1-deoxyribulos-1-ylamino)methylideneamino]-1-(5-phosphoribosyl)imidazole-4-carboxamide => 5-Amino-1-(5-Phospho-D-ribosyl)imidazole-4-carboxamide + D-erythro-1-(Imidazol-4-yl)glycerol 3-phosphate + L-glutamate + H+  (cytosol)
   Genes: 868182.3.3167_7.peg

6. imidazoleglycerol-phosphate dehydratase (IGPDH), EC 4.2.1.19
   D-erythro-1-(Imidazol-4-yl)glycerol 3-phosphate => H2O + 3-(Imidazol-4-yl)-2-oxopropyl phosphate  (cytosol)
   Genes: 868182.3.3166_11_8.peg

7. Histidinol-phosphate aminotransferase (EC 2.6.1.9) (HSTPTr)
   2-Oxoglutarate + L-Histidinol phosphate <=> L-glutamate + 3-(Imidazol-4-yl)-2-oxopropyl phosphate  (cytosol)
   Genes: 868182.3.3165_9.peg

8. formimidoylglutamase (FGLU), EC 3.5.3.8
   N-Formimidoyl-L-glutamate + H2O + H+ => Formamide + L-glutamate  (cytosol)
   Genes: BD55_RS00200

9. histidinol-phosphatase (HISTP), EC 3.1.3.15
   H2O + L-Histidinol phosphate => L-Histidinol + phosphate  (cytosol)
   Genes: 868182.3.3166_11_8.peg

10. histidinol dehydrogenase (HISTD), EC 1.1.1.23
   H2O + L-Histidinol + 2 NAD+ => 3 H+ + L-histidine + 2 NADH  (cytosol)
   Genes: 868182.3.3164_15.peg

11. Histidine Decarboxylase (HISDC), EC 4.1.1.22, 4.1.1.28
   H+ + L-histidine => CO2 + Histamine  (cytosol)
   Genes: BD55_RS27170 or WP_001005579.1

12. L-histidinol:NAD+ oxidoreductase (HISTDOX)
   L-Histidinol + NAD+ <=> H+ + L-Histidinal + NADH  (cytosol)
   Genes: (BD55_RS15730 or WP_000009589.1) or (BD55_RS15730 or WP_000009589.1)

13. L-histidinal:NAD+ oxidoreductase (HISTLOX)
   H2O + L-Histidinal + NAD+ => 2 H+ + L-histidine + NADH  (cytosol)
   Genes: (WP_000009589.1 or BD55_RS15730) or (BD55_RS15730 or WP_000009589.1)

14. Imidazole Acetaldeyde Dehydrogenase (IMACTD), EC 1.2.1.3
   H2O + imidazole-4-acetaldehyde + NAD+ => 2 H+ + imidazol-4-ylacetate + NADH  (cytosol)
   Genes: WP_000153502.1 or WP_000183978.1 or WP_000115913.1

15. iad[c] amidohydrolase (INHINDH), EC 3.5.1.4
   H2O + Indole-3-acetamide => indole-3-acetate + Ammonium  (cytosol)
   Genes: BD55_RS02610

16. N-Formyl-L-aspartate amidohydrolase (NFASPAH)
   H2O + N-Formyl-L-aspartate <=> L-aspartate + Formate  (cytosol)
   Genes: BD55_RS13640

Genes: 868182.3.3163_1.peg, BD55_RS00200, BD55_RS27170, WP_001005579.1, 868182.3.3164_15.peg, BD55_RS15730, WP_000009589.1, 868182.3.3166_11_8.peg, 868182.3.3165_9.peg, 868182.3.3167_7.peg, WP_000153502.1, WP_000183978.1, WP_000115913.1, BD55_RS02610, BD55_RS13640, 868182.3.3170_5_4.peg, 868182.3.3168_6.peg